One subsystem of AGORA2 Bacillus cereus NC7401, a genome-scale metabolic model of Bacillus cereus NC7401, version 2.01: 24 reactions and 48 genes.

1. aldehyde dehydrogenase (aminoacetaldehyde, nad[c]), EC 1.2.1.3
   Aminoacetaldehyde + H2O + NAD+ <-> Glycine + 2 H+ + NADH  (cytosol)
   Genes: WP_000116810.1 or WP_000716451.1 or BCN_RS06730

2. (R)-Acetoin racemase
   (R)-Acetoin <-> (S)-Acetoin  (cytosol)
   Genes: BCN_RS18680 or WP_000589966.1

3. 2-Oxogluterate synthase, EC 1.2.4.2, 1.8.1.4, 2.3.1.61
   CO2 + NADH + Succinyl-CoA -> 2-Oxoglutarate + CoA + NAD+  (cytosol)
   Genes: BCN_RS06630 or BCN_RS06625

4. alcohol dehydrogenase (glycerol), EC 1.1.1.1
   D-Glyceraldehyde + H+ + NADH <-> Glycerol + NAD+  (cytosol)
   Genes: WP_000437340.1 or BCN_RS11285 or WP_000645253.1 or WP_000546064.1 or BCN_RS21600 or BCN_RS15015 or BCN_RS12900 or WP_000644320.1

5. alcohol dehydrogenase (butanol), EC 1.1.1.-
   butanol + NAD+ <-> Butanal + H+ + NADH  (cytosol)
   Genes: BCN_RS18000 and unknown gene

6. Lactaldehyde Dehydrogenase, EC 1.2.1.22
   H2O + (S)-lactaldehyde + NAD+ -> 2 H+ + L-lactate + NADH  (cytosol)
   Genes: BCN_RS15270 and BCN_RS15270

7. S lactate acetaldehyde lyase formate forming
   L-lactate -> Acetaldehyde + Formate  (cytosol)
   Genes: BCN_RS09430

8. acetaldehyde dehydrogenase (acetylating), EC 1.2.1.10
   Acetaldehyde + CoA + NAD+ <-> Acetyl-CoA + H+ + NADH  (cytosol)
   Genes: BCN_RS21600

9. Acetyl-CoA:carbon-dioxide ligase (ADP-forming), EC 6.4.1.2
   Acetyl-CoA + Carboxybiotin-carboxyl-carrier protein -> Holocarboxylase (biotin covalent bound to Lys residue of apoC) + Malonyl-CoA  (cytosol)
   Genes: BCN_RS22685 and BCN_RS22690

10. phosphotransacetylase, EC 2.3.1.8
   Acetyl-CoA + phosphate <-> Acetyl phosphate + CoA  (cytosol)
   Genes: BCN_RS26750 or WP_000067214.1

11. acetate kinase, EC 2.7.2.1
   Acetate + ATP <-> Acetyl phosphate + ADP  (cytosol)
   Genes: WP_000034576.1 or BCN_RS22900

12. L-Lactate dehydrogenase, irreversible
   2 Ferricytochrome c + L-lactate -> 2 Ferrocytochrome C + 2 H+ + Pyruvate  (cytosol)
   Genes: BCN_RS09555 or BCN_RS24725 or WP_000715326.1 or BCN_RS24095 or WP_000715337.1 or WP_000820657.1

13. 2-aceto-2-hydroxybutanoate synthase, EC 2.2.1.6
   2-Oxobutanoate + H+ + Pyruvate -> (S)-2-Aceto-2-hydroxybutanoate + CO2  (cytosol)
   Genes: WP_000642323.1 or WP_000437844.1 or WP_000103498.1 or WP_000095851.1

14. D-Lactate Dehydrogenase, EC 1.1.1.28
   D-lactate + NAD+ <-> H+ + NADH + Pyruvate  (cytosol)

15. pyruvate formate lyase, EC 2.3.1.54
   CoA + Pyruvate -> Acetyl-CoA + Formate  (cytosol)
   Genes: BCN_RS02750 or BCN_RS02755

16. pyruvate oxidase, EC 1.2.2.2
   H2O + Pyruvate + Ubiquinone-8 -> Acetate + CO2 + Ubiquinol-8  (cytosol)
   Genes: BCN_RS11860

17. pyruvate decarboxylase, EC 4.1.1.1
   H+ + Pyruvate -> Acetaldehyde + CO2  (cytosol)
   Genes: BCN_RS12275 or BCN_RS12275

18. pyruvate oxidase, EC 1.2.3.3
   H+ + O2 + phosphate + Pyruvate -> Acetyl phosphate + CO2 + Hydrogen peroxide  (cytosol)
   Genes: WP_000467231.1

19. L-Lactate dehydrogenase (ubiquinone), EC 1.1.2.3
   L-lactate + Ubiquinone-8 -> Pyruvate + Ubiquinol-8  (cytosol)
   Genes: BCN_RS24095 or WP_000820657.1 or WP_000715337.1 or BCN_RS24725 or BCN_RS09555 or WP_000715326.1

20. L-Lactate dehydrogenase (menaquinone), EC 1.1.2.3
   L-lactate + Menaquinone 8 -> Menaquinol 8 + Pyruvate  (cytosol)
   Genes: WP_000820657.1 or WP_000715337.1 or BCN_RS24095 or WP_000715326.1 or BCN_RS09555 or BCN_RS24725

21. Malic Enzyme (NADP), EC 1.1.1.40
   L-malate + NADP+ -> CO2 + NADPH + Pyruvate  (cytosol)
   Genes: BCN_RS22700

22. Methylglyoxal Synthase, EC 4.2.3.3
   Dihydroxyacetone phosphate -> methylglyoxal + phosphate  (cytosol)
   Genes: BCN_RS07995 or WP_000684765.1

23. Lactoylglutathione Lyase, EC 4.4.1.5
   Reduced glutathione + methylglyoxal -> (R)-S-lactoylglutathionate(1-)  (cytosol)
   Genes: BCN_RS25880 or WP_001177812.1 or BCN_RS15325 or WP_014297665.1 or BCN_RS04445

24. Hydroxyacylglutathione Hydrolase, EC 3.1.2.6
   H2O + (R)-S-lactoylglutathionate(1-) -> Reduced glutathione + H+ + D-lactate  (cytosol)
   Genes: BCN_RS20435

Subsystem: Pyruvate metabolism